Valine, leucine, and isoleucine metabolism in Streptococcus pneumoniae NP070
Subsystem of AGORA2 Streptococcus pneumoniae NP070, a genome-scale metabolic model of Streptococcus pneumoniae NP070, version 2.01. It holds 22 reactions and 11 genes.

- (R)-2,3-Dihydroxy-3-methylbutanoate => 3-methyl-2-oxobutanoate + H2O in the cytosol. dihydroxy-acid dehydratase (2,3-dihydroxy-3-methylbutanoate) (EC 4.2.1.9), encoded by 760884.3.2110.peg. MetaNetX MNXR68691.
- 3-Carboxy-3-hydroxy-4-methylpentanoate + CoA + H+ <=> 3-methyl-2-oxobutanoate + Acetyl-CoA + H2O in the cytosol. 3-methyl-2-oxobutanoate synthase (EC 2.3.3.13, 4.1.3.12), encoded by 760884.3.1233.peg. MetaNetX MNXR3135.
- 2-Oxoglutarate + L-valine <=> 3-methyl-2-oxobutanoate + L-glutamate in the cytosol. Valine Transaminase (EC 2.6.1.42, 2.6.1.6), encoded by 760884.3.839_18.peg. KEGG R01214; MetaNetX MNXR96230.
- 2-Oxoglutarate + L-isoleucine <=> 3-methyl-2-oxopentanoate + L-glutamate in the cytosol. Isoleucine Transaminase (EC 2.6.1.42), encoded by 760884.3.839_18.peg. Rhea 24804; KEGG R02199; MetaNetX MNXR96228.
- 3-methyl-2-oxopentanoate + CoA + NAD+ => 2-methylbutanoyl-CoA(4-) + CO2 + NADH in the cytosol. 2-oxoisovalerate dehydrogenase (acylating; 3-methyl-2-oxopentanoate) (EC 1.2.1.25), no gene assigned. MetaNetX MNXR79602.
- 2-Oxoglutarate + L-leucine <=> 4-methyl-2-oxopentanoate + L-glutamate in the cytosol. Leucine Transaminase (EC 2.6.1.42, 2.6.1.6, 2.6.1.67), encoded by 760884.3.839_18.peg. Rhea 18324; KEGG R01090; MetaNetX MNXR96229.
- 4-methyl-2-oxopentanoate + CoA + NAD+ <=> CO2 + Isovaleryl-CoA + NADH in the cytosol. 2-oxoisovalerate dehydrogenase (acylating; 4-methyl-2-oxopentaoate) (EC 1.2.1.25), no gene assigned. MetaNetX MNXR3955.
- D-erythro-3-Methylmalate + NAD+ => 2-Oxobutanoate + CO2 + NADH in the cytosol. (2R,3S)-3-methylmalate:NAD+ oxidoreductase, encoded by 760884.3.1232.peg.
- 2-Oxobutanoate + Hydroxy ethyl Thiamin diphosphate <=> (S)-2-Aceto-2-hydroxybutanoate + Thiamine diphosphate in the cytosol. (S)-2-Aceto-2-hydroxybutanoate pyruvate-lyase (carboxylating) (EC 2.2.1.6), encoded by 760884.3.434_6.peg or 760884.3.435_7.peg. MetaNetX MNXR79679.
- (S)-2-Aceto-2-hydroxybutanoate <=> (R)-3-Hydroxy-3-methyl-2-oxopentanoate in the cytosol. (S)-2-Aceto-2-hydroxybutanoate isomerase (EC 1.1.1.86, 5.4.99.3), encoded by SPAR143_RS05600. MetaNetX MNXR76597.
- (R)-2,3-Dihydroxy-3-methylpentanoate + NADP+ <=> (R)-3-Hydroxy-3-methyl-2-oxopentanoate + H+ + NADPH in the cytosol. (R)-2,3-Dihydroxy-3-methylpentanoate:NADP+ oxidoreductase (EC 1.1.1.86), encoded by SPAR143_RS05600. MetaNetX MNXR83171.
- (S)-2-Aceto-2-hydroxybutanoate + H+ + NADPH <=> (R)-2,3-Dihydroxy-3-methylpentanoate + NADP+ in the cytosol. ketol-acid reductoisomerase (2-Acetolactate) (EC 1.1.1.86), encoded by 760884.3.436.peg.
- (R)-2,3-Dihydroxy-3-methylpentanoate => 3-methyl-2-oxopentanoate + H2O in the cytosol. Dihydroxy-acid dehydratase (2,3-dihydroxy-3-methylpentanoate) (EC 4.2.1.9), encoded by 760884.3.2110.peg. MetaNetX MNXR79704.
- H+ + Pyruvate + Thiamine diphosphate => CO2 + Hydroxy ethyl Thiamin diphosphate in the cytosol. pyruvatethiamin diphosphate acetaldehydetransferase (EC 2.2.1.6), encoded by SPAR143_RS05590 and SPAR143_RS05595. MetaNetX MNXR73600.
- (S)-2-Acetolactate + Thiamine diphosphate <=> Hydroxy ethyl Thiamin diphosphate + Pyruvate in the cytosol. 2-Acetolactate pyruvate-lyase (carboxylating) (EC 2.2.1.6), encoded by 760884.3.434_6.peg or 760884.3.435_7.peg. MetaNetX MNXR70454.
- 3-Carboxy-2-hydroxy-4-methylpentanoate + NAD+ <=> 3-Carboxy-4-methyl-2-oxopentanoate + H+ + NADH in the cytosol. 3-isopropylmalate dehydrogenase (EC 1.1.1.85), encoded by 760884.3.1232.peg. MetaNetX MNXR3132.
- 3-Carboxy-4-methyl-2-oxopentanoate + H+ => 4-methyl-2-oxopentanoate + CO2 in the cytosol. 2-Oxo-4-methyl-3-carboxypentanoate decarboxylation (EC 1.1.1.85), no gene assigned. MetaNetX MNXR3962.
- 3-Carboxy-2-hydroxy-4-methylpentanoate <=> 2-Isopropylmaleate + H2O in the cytosol. 3-isopropylmalate dehydratase (EC 4.2.1.33), encoded by 760884.3.1230_16.peg. MetaNetX MNXR3134.
- 2-Isopropylmaleate + H2O <=> 3-Carboxy-3-hydroxy-4-methylpentanoate in the cytosol. 2-isopropylmalate hydratase (EC 4.2.1.33), encoded by 760884.3.1230_16.peg. MetaNetX MNXR3133.
- (R)-2,3-Dihydroxy-3-methylbutanoate + NADP+ <=> (S)-2-Acetolactate + H+ + NADPH in the cytosol. ketol-acid reductoisomerase (2,3-dihydroxy-3-methylbutanoate) (EC 1.1.1.86), encoded by 760884.3.436.peg. MetaNetX MNXR69294.
- (S)-2-Acetolactate <=> 2-Oxo-3-hydroxyisovalerate in the cytosol. (S)-2-Acetolactate isomerase (EC 5.4.99.3, 1.1.1.86), encoded by 760884.3.436.peg. MetaNetX MNXR74397.
- (R)-2,3-Dihydroxy-3-methylbutanoate + NADP+ <=> 2-Oxo-3-hydroxyisovalerate + H+ + NADPH in the cytosol. ketol-acid reductoisomerase (2,3-dihydroxy-3-methylbutanoate) (EC 1.1.1.86), encoded by 760884.3.436.peg. MetaNetX MNXR74267.

Genes: SPAR143_RS05600, 760884.3.1233.peg, 760884.3.434_6.peg, 760884.3.435_7.peg, SPAR143_RS05590, SPAR143_RS05595, 760884.3.436.peg, 760884.3.2110.peg, 760884.3.839_18.peg, 760884.3.1232.peg, 760884.3.1230_16.peg